# Phenylalanine metabolism - Enterobacteriaceae bacterium ENNIH2
KEGG pathway ebc00360
Organism: Enterobacteriaceae bacterium ENNIH2 (Prokaryotes > Bacteria > Enterobacteria > unclassified Enterobacteriaceae)
Derived from the reference map by orthology, which does not show that the pathway is active here.
Only part of this genome's gene assignments is listed here.
Class: Metabolism > Amino acid metabolism

## Reactions
2-Hydroxy-2,4-pentadienoate => 4-Hydroxy-2-oxopentanoate. 2-Hydroxy-2,4-pentadienoate + H2O <=> 4-Hydroxy-2-oxopentanoate (R02601, EC 4.2.1.80). Catalysed by 2-keto-4-pentenoate hydratase: C2U52_31150.
(3S)-3-Hydroxyadipyl-CoA => 3-Oxoadipyl-CoA. (3S)-3-Hydroxyadipyl-CoA + NAD+ <=> 3-Oxoadipyl-CoA + NADH + H+ (R06941, EC 1.1.1.157). Catalysed by 3-hydroxybutyryl-CoA dehydrogenase: C2U52_22870.
Phenyllactate <=> Phenylpyruvate. Phenyllactate + NAD+ <=> Phenylpyruvate + NADH + H+ (R01370, EC 1.1.1.237). Catalysed by hydroxycarboxylate dehydrogenase B: C2U52_23280, C2U52_29745.
Phenylpyruvate <=> L-Phenylalanine. L-Phenylalanine + 2-Oxoglutarate <=> Phenylpyruvate + L-Glutamate (R00694, EC 2.6.1.1, 2.6.1.57, 2.6.1.9). Catalysed by aspartate aminotransferase: C2U52_27440; histidinol-phosphate aminotransferase: C2U52_18570, hisC (C2U52_20655); aromatic-amino-acid transaminase: C2U52_06045, C2U52_11735.
D-Phenylalanine => Phenylpyruvate. D-Phenylalanine + H2O + Quinone <=> Phenylpyruvate + Ammonia + Hydroquinone (R01374, EC 1.4.5.1). Catalysed by D-amino-acid dehydrogenase: C2U52_25780.
D-Phenylalanine <=> Phenylpyruvate. D-Phenylalanine + 2-Oxoglutarate <=> Phenylpyruvate + D-Glutamate (R01582, EC 2.6.1.21). Catalysed by D-alanine transaminase: C2U52_31175.
2-Phenylacetamide => Phenylacetic acid. 2-Phenylacetamide + H2O <=> Phenylacetic acid + Ammonia (R02540, EC 3.5.1.4). Catalysed by amidase: C2U52_22755.
L-Phenylalanine => N-Acetyl-L-phenylalanine. Acetyl-CoA + L-Phenylalanine <=> CoA + N-Acetyl-L-phenylalanine (R00693, EC 2.3.1.53). Catalysed by L-phenylalanine/L-methionine N-acetyltransferase: C2U52_10015.
L-Phenylalanine => 2-Phenylacetamide. L-Phenylalanine + Oxygen <=> 2-Phenylacetamide + CO2 (R00698, EC 1.11.1.21). Catalysed by catalase-peroxidase: katG (C2U52_25365).
Phenyllactate <=> Phenylpyruvate. Phenyllactate + NADP+ <=> Phenylpyruvate + NADPH + H+ (R01371, EC 1.1.1.237). Catalysed by hydroxycarboxylate dehydrogenase B: C2U52_23280, C2U52_29745.
